One subsystem of blankName (saracardoso/Metabolic_Models), a genome-scale metabolic model of Homo sapiens: 10 reactions and 100 genes.

1. MAR03975, EC 3.6.1.1
   H2O + PPi → H+ + 2 Pi  (endoplasmic reticulum)
   Genes: LHPP or PPA2 or PRUNE1 or PPA1
   Evidence: PMID 10542310, 16300924

2. MAR03977, EC 3.6.1.1
   H2O + PPi → H+ + 2 Pi  (cytosol)
   Genes: LHPP or PPA2 or PRUNE1 or PPA1
   Evidence: PMID 10542310, 16300924

3. MAR03979, EC 3.6.1.1
   H2O + PPi → H+ + 2 Pi  (peroxisome)
   Genes: LHPP or PPA2 or PRUNE1 or PPA1
   Evidence: PMID 10542310, 16300924

4. MAR06911, EC 1.5.5.1
   FADH2 + ubiquinone ⇌ FAD + ubiquinol  (mitochondria)
   Genes: ETFB or ETFA or SDHC or ETFDH

5. MAR06912, EC 3.6.1.1
   H2O + PPi → H+ + 2 Pi  (mitochondria)
   Genes: LHPP or PPA2 or PRUNE1 or PPA1
   Evidence: PMID 10542310, 16300924

6. MAR06916, EC 3.6.1.3, 3.6.1.5, 3.6.3.1, 3.6.3.10, 3.6.3.14, 3.6.3.8, 3.6.3.9, 3.6.4.3, 3.6.4.4, 3.6.4.6, 3.6.4.12, 3.6.4.13
   ADP [mitochondria] + Pi [mitochondria] + 3 H+ [inner mitochondria] → ATP [mitochondria] + 2 H+ [mitochondria] + H2O [mitochondria]
   Genes: ATP5F1D and ATP5F1B and ATP5PB and ATP5F1E and ATP5MC2 and ATP5F1A and ATP5MC3 and ATP5PF and ATP5MJ and ATP5MC1 and ATP5F1C and ATP5MG and ATP5PD and ATP5ME and ATP5MK and MT-ATP6 and MT-ATP8 and ATP5MF and ATP5PO
   Evidence: PMID 2687158

7. MAR06921, EC 1.6.5.3
   5 H+ [mitochondria] + NADH [mitochondria] + ubiquinone [mitochondria] → NAD+ [mitochondria] + ubiquinol [mitochondria] + 4 H+ [inner mitochondria]
   Genes: NDUFAB1 and NDUFS1 and NDUFB4 and NDUFB2 and NDUFB7 and NDUFC1 and NDUFS8 and NDUFS7 and NDUFB3 and NDUFA8 and NDUFA1 and NDUFA5 and NDUFA10 and NDUFA2 and NDUFB5 and NDUFA9 and NDUFB10 and NDUFS6 and NDUFB11 and NDUFB9 and NDUFC2 and NDUFS2 and NDUFV3 and NDUFS4 and NDUFB6 and NDUFB8 and NDUFV1 and NDUFS5 and NDUFA3 and NDUFA11 and NDUFV2 and NDUFB1 and NDUFA12 and NDUFA6 and NDUFA13 and COXFA4 and MT-ND6 and MT-ND2 and MT-ND5 and MT-ND3 and MT-ND4 and MT-ND1 and MT-ND4L and NDUFS3
   Evidence: PMID 8443209 Closed in the default model.

8. MAR06914, EC 1.9.3.1
   4 ferrocytochrome C [mitochondria] + 8 H+ [mitochondria] + O2 [mitochondria] → 4 ferricytochrome C [mitochondria] + 2 H2O [mitochondria] + 4 H+ [inner mitochondria]
   Genes: COX6A1 and COX7A2 and COX6B1 and COX7C and COX4I2 and COX4I1 and COX7B and COX5B and COX6A2 and COX6B2 and COX7A1 and COX6C and COX7B2 and COX8A and COX5A and COX8C and MT-CO2 and MT-CO1 and MT-CO3
   Evidence: PMID 3030416 Closed in the default model.

9. MAR06918, EC 1.10.2.2
   2 ferricytochrome C [mitochondria] + 2 H+ [mitochondria] + ubiquinol [mitochondria] → 2 ferrocytochrome C [mitochondria] + ubiquinone [mitochondria] + 4 H+ [inner mitochondria]
   Genes: UQCRC1 and UQCR11 and UQCRC2 and UQCRB and UQCRQ and UQCRFS1 and UQCRH and CYC1 and UQCR10 and MT-CYB
   Evidence: PMID 459885

10. CYOOm3i
   4 ferrocytochrome C [mitochondria] + 7.92 H+ [mitochondria] + O2 [mitochondria] → 4 ferricytochrome C [mitochondria] + 1.96 H2O [mitochondria] + 0.02 O2- [mitochondria] + 4 H+ [inner mitochondria]
   Genes: COX6A1 and COX7A2 and COX6B1 and COX7C and COX4I2 and COX4I1 and COX7B and COX5B and COX6A2 and COX6B2 and COX7A1 and COX6C and COX7B2 and COX8A and COX5A and COX8C and MT-CO2 and MT-CO1 and MT-CO3

Subsystem: Oxidative phosphorylation